AGORA2 Escherichia coli DEC9D: genome-scale metabolic model of Escherichia coli DEC9D (version 2.01)
AGORA2 reconstructs the metabolism of human-associated microbes: drafts from KBase/ModelSEED refined with the DEMETER pipeline (Heinken et al. 2023, PMID 36658342).

The model has 3580 reactions, 3102 metabolites and 1382 genes. Metabolites by compartment: cytosol 1984, extracellular space 559, periplasm 559.

Subsystems (reactions, genes):
- Transport, periplasmatic: 1147, 0
- Exchange/demand reaction: 579, 111
- Glycerophospholipid metabolism: 205, 74
- Drug metabolism: 183, 3
- Fatty acid synthesis: 132, 11
- Nucleotide interconversion: 86, 73
- Arginine and proline metabolism: 44, 65
- Cell wall biosynthesis: 39, 39
- Glycolysis/gluconeogenesis: 38, 67
- Pyruvate metabolism: 36, 71
- Xenobiotics metabolism: 35, 38
- Phenylalanine metabolism: 33, 38
- Reactions with no subsystem: 33, 16
- Valine, leucine, and isoleucine metabolism: 32, 36
- Pentose and glucuronate interconversions: 32, 50
- Fructose and mannose metabolism: 32, 52
- Pentose phosphate pathway: 30, 41
- Lipopolysaccharide biosynthesis: 30, 32
- Methionine and cysteine metabolism: 29, 39
- Folate metabolism: 29, 33
- Ubiquinone and other terpenoid-quinone biosynthesis: 28, 17
- Citric acid cycle: 26, 38
- Glycine, serine, alanine, and threonine metabolism: 23, 39
- Pyrimidine synthesis: 23, 21
- Starch and sucrose metabolism: 23, 33
- Lysine metabolism: 21, 24
- Fatty acid oxidation: 21, 20
- Vitamin B12 metabolism: 21, 14
- NAD metabolism: 21, 27
- Glyoxylate and dicarboxylate metabolism: 20, 44
- Terpenoid backbone biosynthesis: 20, 16
- Biotin metabolism: 19, 12
- Tyrosine metabolism: 18, 30
- Tryptophan metabolism: 18, 26
- Peptide metabolism: 18, 10
- Flavonoid, isoflavonoid, and polyphenol metabolism: 18, 21
- Purine catabolism: 17, 25
- Galactose metabolism: 17, 21
- Pyrimidine catabolism: 16, 18
- Propanoate metabolism: 16, 29
- Miscellaneous: 16, 29
- Aminosugar metabolism: 16, 31
- Vitamin B2 metabolism: 16, 19
- Histidine metabolism: 16, 18
- Thiamine metabolism: 15, 21
- Vitamin B6 metabolism: 14, 20
- CoA synthesis: 13, 11
- Glutamate metabolism: 13, 21
- Purine synthesis: 13, 15
- Alanine and aspartate metabolism: 12, 17
- Glutathione metabolism: 11, 24
- Sulfur metabolism: 11, 18
- Sphingolipid metabolism: 10, 6
- Urea cycle: 9, 19
- Heme synthesis: 9, 10
- Inositol phosphate metabolism: 9, 9
- Ascorbate and aldarate metabolism: 8, 12
- Beta-alanine metabolism: 8, 18
- Butanoate metabolism: 7, 7
- Nucleotide sugar metabolism: 7, 18
- Nitrogen metabolism: 7, 6
- Aminobenzoate degradation: 6, 8
- Bile acid metabolism: 6, 2
- Plant polysaccharide degradation: 6, 6
- N-glycan degradation: 6, 6
- Others: 6, 8
- Vitamin A metabolism: 6, 11
- Methane metabolism: 5, 6
- Cholesterol metabolism: 5, 6
- O-glycan degradation: 5, 3
- Unassigned: 5, 8
- Nucleotide salvage pathway: 4, 6
- Phenylpropanoid biosynthesis: 4, 2
- Squalene and cholesterol synthesis: 4, 7
- Geraniol degradation: 4, 9
- Zeatin biosynthesis: 3, 3
- Fluorobenzoate degradation: 3, 1
- Benzoate degradation: 3, 2
- Tetrahydrobiopterin metabolism: 3, 2
- Fatty acid biosynthesis: 3, 2
- ROS detoxification: 3, 11
- Toluene degradation: 2, 3
- Atrazine degradation: 2, 2
- Oxidative phosphorylation: 2, 3
- Steroid metabolism: 2, 4
- Biosynthesis of siderophore group nonribosomal peptides: 2, 2
- Polyketide sugar unit biosynthesis: 2, 1
- Primary amine metabolism: 2, 2
- Diterpenoid biosynthesis: 2, 1
- tRNA Charging: 2, 3
- Taurine and hypotaurine metabolism: 2, 6
- Histone phosphorylation: 2, 5
- Limonene and pinene degradation: 2, 3
- CoA catabolism: 2, 3
- Carbon fixation pathways in prokaryotes: 1, 4
- Glycine, serine and threonine metabolism: 1, 1
- Transport, extracellular: 1, 0
- C5-branched dibasic acid metabolism: 1, 2
- Nicotine degradation: 1, 1
- Heparan sulfate degradation: 1, 1
- Glycosphingolipid metabolism: 1, 1
- Arachidonic acid metabolism: 1, 2
- Naphthalene degradation: 1, 1
- D-Arginine and D-ornithine metabolism: 1, 2
- Cyanoamino acid metabolism: 1, 4
- Lipoate metabolism: 1, 2
- Carbon fixation in photosynthetic organisms: 1, 1
- Isoquinoline alkaloid biosynthesis: 1, 1
- Selenoamino acid metabolism: 1, 3
- Bile acid synthesis: 1, 7